A KEGG organism pathway
Organism: Paenibacillus polymyxa SQR-21 (Prokaryotes > Bacteria > Bacilli > Paenibacillus)
Derived from the reference map by orthology, which does not show that the pathway is active here.

Reactions
Chloroacetaldehyde => Chloroacetic acid. Chloroacetaldehyde + NAD+ + H2O <=> Chloroacetic acid + NADH + H+ (R05286, EC 1.2.1.3). Catalysed by aldehyde dehydrogenase (NAD+): putA (PPSQR21_000790), PPSQR21_037100.
Chloroacetic acid => Glycolate. Chloroacetic acid + H2O <=> Glycolate + Hydrochloric acid (R05287, EC 3.8.1.2). Catalysed by 2-haloacid dehalogenase: PPSQR21_023860.
trans-3-Chloro-2-propene-1-ol => trans-3-Chloroallyl aldehyde. trans-3-Chloro-2-propene-1-ol + NAD+ <=> trans-3-Chloroallyl aldehyde + NADH + H+ (R05233, EC 1.1.1.1). Catalysed by S-(hydroxymethyl)glutathione dehydrogenase / alcohol dehydrogenase: PPSQR21_050400; acetaldehyde dehydrogenase / alcohol dehydrogenase: PPSQR21_030310; alcohol dehydrogenase, propanol-preferring: adhP (PPSQR21_002870), PPSQR21_025320.
trans-3-Chloroallyl aldehyde => trans-3-Chloroacrylic acid. trans-3-Chloroallyl aldehyde + H2O <=> trans-3-Chloroacrylic acid + 2 H+ (R05237, EC 1.2.1.3). Catalysed by aldehyde dehydrogenase (NAD+): putA, PPSQR21_037100.
cis-3-Chloro-2-propene-1-ol => cis-3-Chloroallyl aldehyde. cis-3-Chloro-2-propene-1-ol + NAD+ <=> cis-3-Chloroallyl aldehyde + NADH + H+ (R05234, EC 1.1.1.1). Catalysed by S-(hydroxymethyl)glutathione dehydrogenase / alcohol dehydrogenase: PPSQR21_050400; acetaldehyde dehydrogenase / alcohol dehydrogenase: PPSQR21_030310; alcohol dehydrogenase, propanol-preferring: adhP, PPSQR21_025320.
cis-3-Chloroallyl aldehyde => cis-3-Chloroacrylic acid. cis-3-Chloroallyl aldehyde + H2O <=> cis-3-Chloroacrylic acid + 2 H+ (R05238, EC 1.2.1.3). Catalysed by aldehyde dehydrogenase (NAD+): putA, PPSQR21_037100.

Name of this pathway: Chloroalkane and chloroalkene degradation - Paenibacillus polymyxa SQR-21
KEGG pathway ppq00625
Class: Metabolism > Xenobiotics biodegradation and metabolism
